EMBL GEMs Paenibacillus alvei DSM 29: Glycolysis / Gluconeogenesis
Organism: Paenibacillus alvei DSM 29
18 reactions and 24 genes.
The model file names no subsystems; reactions are grouped by the subsystem or pathway that their identifiers have in BiGG, VMH, KEGG or MetaCyc, so a group may be only a fragment of its pathway.

- D-Glycerate 2-phosphate <-> H2O + Phosphoenolpyruvate in the cytosol. Enolase (EC 4.2.1.11), encoded by eno.
- ADP + H+ + Phosphoenolpyruvate -> ATP + Pyruvate in the cytosol. Pyruvate kinase (EC 2.7.1.40), encoded by fabF or pyk.
- L-Lactate + Nicotinamide adenine dinucleotide <-> H+ + Nicotinamide adenine dinucleotide - reduced + Pyruvate in the cytosol. L-lactate dehydrogenase (EC 1.1.1.27), encoded by OB446_RS53235.
- Coenzyme A + Nicotinamide adenine dinucleotide + Pyruvate -> Acetyl-CoA + CO2 + Nicotinamide adenine dinucleotide - reduced in the cytosol. Pyruvate dehydrogenase (EC 2.3.1.12), encoded by (OB446_RS47725 and OB446_RS47730 and lpdA) or (pdhA and OB446_RS47725 and OB446_RS47730 and lpdA).
- ATP + H2O + Pyruvate -> AMP + 2 H+ + Phosphoenolpyruvate + Phosphate in the cytosol. Phosphoenolpyruvate synthase (EC 2.7.9.2), encoded by ppsA.
- Nicotinamide adenine dinucleotide + Dihydrolipolprotein -> H+ + Nicotinamide adenine dinucleotide - reduced + Lipoylprotein in the cytosol. Glycine-cleavage complex (EC 1.8.1.4), encoded by lpdA.
- ATP + D-Glucose -> ADP + D-Glucose 6-phosphate + H+ in the cytosol. Hexokinase (D-glucose:ATP) (EC 2.7.1.2), encoded by OB446_RS41350 or OB446_RS47170 or OB446_RS36360.
- D-Glucose 6-phosphate <-> D-Fructose 6-phosphate in the cytosol. Glucose-6-phosphate isomerase (EC 5.3.1.9), encoded by OB446_RS47235.
- ATP + D-Fructose 6-phosphate -> ADP + D-Fructose 1,6-bisphosphate + H+ in the cytosol. Phosphofructokinase (EC 2.7.1.11), encoded by pfkA.
- D-Fructose 1,6-bisphosphate <-> Dihydroxyacetone phosphate + Glyceraldehyde 3-phosphate in the cytosol. Fructose-bisphosphate aldolase (EC 4.1.2.13), encoded by OB446_RS33215 or fba.
- Dihydroxyacetone phosphate <-> Glyceraldehyde 3-phosphate in the cytosol. Triose-phosphate isomerase (EC 5.3.1.1), encoded by tpiA.
- Glyceraldehyde 3-phosphate + Nicotinamide adenine dinucleotide + Phosphate <-> 3-Phospho-D-glyceroyl phosphate + H+ + Nicotinamide adenine dinucleotide - reduced in the cytosol. Glyceraldehyde-3-phosphate dehydrogenase (EC 1.2.1.59), encoded by gap.
- 3-Phospho-D-glyceroyl phosphate + H+ + Nicotinamide adenine dinucleotide phosphate - reduced -> Glyceraldehyde 3-phosphate + Nicotinamide adenine dinucleotide phosphate + Phosphate in the cytosol. Glyceraldehyde-3-phosphate dehydrogenase (NAD(P)+) (phosphorylating) (EC 1.2.1.59), encoded by gap.
- D-Fructose 1,6-bisphosphate + H2O -> D-Fructose 6-phosphate + Phosphate in the cytosol. Fructose-bisphosphatase (EC 3.1.3.11), encoded by OB446_RS60140 or glpX.
- D-Glycerate 2-phosphate <-> 3-Phospho-D-glycerate in the cytosol. Phosphoglycerate mutase (EC 5.4.2.12), encoded by gltC or gpmA.
- Glycogen + Phosphate -> D-Glucose 1-phosphate in the cytosol. Glycogen phosphorylase, no gene assigned.
- ATP + D-Glucose 1-phosphate + H+ -> ADPglucose + Diphosphate in the cytosol. Glucose-1-phosphate adenylyltransferase (EC 2.7.7.27), encoded by galU.
- ADPglucose -> ADP + Glycogen + H+ in the cytosol. Glycogen synthase (ADPGlc) (EC 2.4.1.21), encoded by bshA.